One subsystem of Path2Models BMID000000140954, a genome-scale metabolic model of Anaplasma marginale (strain Florida): 5 reactions and 8 genes.
The model assigns no subsystems; reactions are grouped by the KEGG pathway of their KEGG reaction, so a group may be only a fragment of its pathway. Arrows are two-way because the pipeline did not curate directions.

1. Propanoyl-CoA:carbon-dioxide ligase (ADP-forming), EC 6.4.1.3
   H(+) + (S)-methylmalonyl-CoA(5-) + ADP + phosphate <=> ATP + bicarbonate + propionyl-CoA(4-)  (intracellular)
   Genes: AMF_RS07885 or AMF_RS08100

2. R07603, EC 1.2.4.4
   2 H(+) + (S)-3-methyl-2-oxovalerate + Thiamine diphosphate <=> CO(2) + 2-Methyl-1-hydroxybutyl-TPP  (intracellular)
   Genes: lpdA or lpdA

3. R07604, EC 1.2.4.4
   H(+) + [Dihydrolipoyllysine-residue (2-methylpropanoyl)transferase] S-(2-methylbutanoyl)dihydrolipoyllysine + Thiamine diphosphate <=> 2-Methyl-1-hydroxybutyl-TPP + Enzyme N6-(lipoyl)lysine  (intracellular)
   Genes: lpdA or lpdA

4. enzyme N6-(dihydrolipoyl)lysine:NAD+ oxidoreductase, EC 1.8.1.4
   H(+) + NADH(2-) + Enzyme N6-(lipoyl)lysine <=> dihydrolipoylprotein + NAD(+)  (intracellular)
   Genes: lpdA or lpdA or AMF_RS06560 or sucB or pdhA or AMF_RS10095 or AMF_RS09485

5. (S)-2-methylbutanoyl-CoA:enzyme N6-(dihydrolipoyl)lysine S-(2-methylbutanoyl)transferase, EC 2.3.1.168
   dihydrolipoylprotein + 2-methylbutanoyl-CoA <=> CoA + [Dihydrolipoyllysine-residue (2-methylpropanoyl)transferase] S-(2-methylbutanoyl)dihydrolipoyllysine  (intracellular)
   Genes: lpdA or lpdA

Genes: lpdA, AMF_RS06560, sucB, pdhA, AMF_RS10095, AMF_RS09485, AMF_RS07885, AMF_RS08100

Subsystem: Valine, leucine and isoleucine degradation